One subsystem of Gut microbiome atlas model msp_0212, a genome-scale metabolic model of Dialister invisus (metagenomic species pangenome msp_0212): 8 reactions.
The model file names no subsystems; reactions are grouped by the subsystem or pathway that their identifiers have in BiGG, VMH, KEGG or MetaCyc, so a group may be only a fragment of its pathway.

1. sn-Glycerol-3-phosphate:NAD+ 2-oxidoreductase, EC 1.1.1.8, 1.1.1.94, 1.1.1.261
   NADH + H+ + Glycerone-phosphate → NAD + Glycerol-3-phosphate  (cytosol)

2. CTP:phosphatidate cytidyltransferase, EC 2.7.7.41
   CTP + 1,2-diacyl-sn-glycerol 3-phosphate ⇌ PPi + CDP-diacylglycerol  (cytosol)

3. Phosphatidylglycerophosphate phosphohydrolase, EC 3.1.3.27
   H2O + Phosphatidylglycerophosphate → Phosphate + H+ + Phosphatidylglycerol  (cytosol)

4. Phsophatidyl-L-serine carboxy-lyase, EC 4.1.1.65
   H+ + ps_BS → CO2 + Phosphatidylethanolamine  (cytosol)

5. Phosphatidylethanolamine 1-acylhydrolase, EC 3.1.1.32
   H2O + Phosphatidylethanolamine → Carboxylic acid + H+ + L-1-Lysophosphatidylethanolamine  (cytosol)

6. S-Adenosyl-L-methionine:phosphatidylethanolamine N-methyltransferase, EC 2.1.1.17
   S-Adenosyl-L-methionine + Phosphatidylethanolamine → S-Adenosyl-homocysteine + H+ + Phosphatidyl-N-methylethanolamine  (cytosol)

7. S-Adenosyl-L-methionine:phosphatidyl-N-methylethanolamine, EC 2.1.1.71
   S-Adenosyl-homocysteine + H+ + Lecithin → S-Adenosyl-L-methionine + Phosphatidyl-N-dimethylethanolamine  (cytosol)

8. S-Adenosyl-L-methionine:phosphatidyl-N-methylethanolamine, EC 2.1.1.71
   S-Adenosyl-L-methionine + Phosphatidyl-N-methylethanolamine ⇌ S-Adenosyl-homocysteine + Phosphatidyl-N-dimethylethanolamine  (cytosol)

Subsystem: Glycerophospholipid metabolism